Cardiolipin Biosynthesis CL(a-13:0/20:0/a-25:0/a-25:0) (SMP0328649)

Organism: Mus musculus
Category: Metabolite Pathway / Metabolic

Summary
Cardiolipin (CL) is an important component of the inner mitochondrial membrane where it constitutes about 20% of the total lipid composition. It is essential for the optimal function of numerous enzymes that are involved in mitochondrial energy metabolism (Wikipedia). Cardiolipin biosynthesis occurs mainly in the mitochondria, but there also exists an alternative synthesis route for CDP-diacylglycerol that takes place in the endoplasmic reticulum. This second route may supplement this pathway. All membrane-localized enzymes are coloured dark green in the image. First, dihydroxyacetone phosphate (or glycerone phosphate) from glycolysis is used by the cytosolic enzyme glycerol-3-phosphate dehydrogenase [NAD(+)] to synthesize sn-glycerol 3-phosphate. Second, the mitochondrial outer membrane enzyme glycerol-3-phosphate acyltransferase esterifies an acyl-group to the sn-1 position of sn-glycerol 3-phosphate to form 1-acyl-sn-glycerol 3-phosphate (lysophosphatidic acid or LPA). Third, the enzyme 1-acyl-sn-glycerol-3-phosphate acyltransferase converts LPA into phosphatidic acid (PA or 1,2-diacyl-sn-glycerol 3-phosphate) by esterifying an acyl-group to the sn-2 position of the glycerol backbone. PA is then transferred to the inner mitochondrial membrane to continue cardiolipin synthesis. Fourth, magnesium-dependent phosphatidate cytidylyltransferase catalyzes the conversion of PA into CDP-diacylglycerol. Fifth, CDP-diacylglycerol--glycerol-3-phosphate 3-phosphatidyltransferase synthesizes phosphatidylglycerophosphate (PGP). Sixth, phosphatidylglycerophosphatase and protein-tyrosine phosphatase dephosphorylates PGP to form phosphatidylglycerol (PG). Last, cardiolipin synthase catalyzes the synthesis of cardiolipin by transferring a phosphatidyl group from a second CDP-diacylglycerol to PG. It requires a divalent metal cation cofactor.

References
PMID 3027100, PMID 3755721, PMID 3015943, PMID 1721057, PMID 16682971, PMID 16141072